One subsystem of GCA_000020225.1 (dienerlab/2026_strain_course), a genome-scale metabolic model of an organism or community that the file does not name: 3 reactions and 3 genes.

1. ATP:L-aspartate 4-phosphotransferase, EC 2.7.2.4
   ATP + L-Aspartate <-> ADP + 4-Phospho-L-aspartate  (cytosol)
   Genes: CP001071_1_1975

2. L-Aspartate-4-semialdehyde:NADP+ oxidoreductase (phosphorylating), EC 1.2.1.11
   Phosphate + NADP + L-Aspartate4-semialdehyde <-> H+ + NADPH + 4-Phospho-L-aspartate  (cytosol)
   Genes: CP001071_1_1267

3. L-Aspartate-4-semialdehyde hydro-lyase (adding pyruvate and cyclizing), EC 4.3.3.7
   Pyruvate + L-Aspartate4-semialdehyde -> H2O + H+ + (2S,4S)-4-Hydroxy-2,3,4,5-tetrahydrodipicolinate  (cytosol)
   Genes: CP001071_1_258

Genes: CP001071_1_1975, CP001071_1_1267, CP001071_1_258

Subsystem: dipicolinate biosynthesis